A KEGG organism pathway
Organism: Halomonas sp. H5 (Prokaryotes > Bacteria > other Gammaproteobacteria > Halomonas)
Derived from the reference map by orthology, which does not show that the pathway is active here.
Only part of this genome's gene assignments is listed here.

[Reactions]
GTP => 2,5-Diamino-6-(5-phospho-D-ribosylamino)pyrimidin-4(3H)-one. GTP + 4 H2O <=> Formate + 2,5-Diamino-6-(5-phospho-D-ribosylamino)pyrimidin-4(3H)-one + 2 Orthophosphate (R00425, EC 3.5.4.25). Catalysed by GTP cyclohydrolase II: ribA (ACQ1W9_00620); 3,4-dihydroxy 2-butanone 4-phosphate synthase / GTP cyclohydrolase II: ribBA (ACQ1W9_05415).
D-Ribulose 5-phosphate => L-3,4-Dihydroxybutan-2-one 4-phosphate. D-Ribulose 5-phosphate <=> L-3,4-Dihydroxybutan-2-one 4-phosphate + Formate (R07281, EC 4.1.99.12). Catalysed by 3,4-dihydroxy 2-butanone 4-phosphate synthase / GTP cyclohydrolase II: ribBA.
5-Amino-6-(1-D-ribitylamino)uracil + L-3,4-Dihydroxybutan-2-one 4-phosphate => 6,7-Dimethyl-8-(D-ribityl)lumazine. 5-Amino-6-(1-D-ribitylamino)uracil + L-3,4-Dihydroxybutan-2-one 4-phosphate <=> 6,7-Dimethyl-8-(D-ribityl)lumazine + 2 H2O + Orthophosphate (R04457, EC 2.5.1.78). Catalysed by 6,7-dimethyl-8-ribityllumazine synthase: ribH (ACQ1W9_05420).

The pathway described above: Riboflavin metabolism - Halomonas sp. H5
KEGG pathway hphz00740
Class: Metabolism > Metabolism of cofactors and vitamins
